1262997.0 (lanl/friendlyNets): Cysteine and methionine metabolism
Organism: Firmicutes bacterium CAG:582
5 reactions.
The model file names no subsystems; reactions are grouped by the subsystem or pathway that their identifiers have in BiGG, VMH, KEGG or MetaCyc, so a group may be only a fragment of its pathway.

1. 5-Methyltetrahydrofolate:L-homocysteine S-methyltransferase, EC 2.1.1.13
   L-Methionine + Tetrahydrofolate => Homocysteine + 5-Methyltetrahydrofolate  (cytosol)

2. S-Adenosyl-L-homocysteine hydrolase, EC 3.3.1.1
   Homocysteine + Adenosine => H2O + S-Adenosyl-homocysteine  (cytosol)

3. L-Serine hydro-lyase (deaminating), EC 4.3.1.17
   Dehydroalanine + H2O => L-Serine  (cytosol)

4. Coenzyme A:oxidized-glutathione oxidoreductase, EC 1.8.4.3
   L-Cystine + Sulfate => L-Cysteine + S-sulfocysteine  (cytosol)

5. O3-Acetyl-L-serine acetate-lyase (adding hydrogen sulfide), EC 2.5.1.47, 2.5.1.48
   S-sulfocysteine + Acetate + H+ => H2S2O3 + O-Acetyl-L-serine  (cytosol)